One subsystem of ER (cumbof/muODE), a genome-scale metabolic model of an organism or community that the file does not name: 21 reactions and 2 genes.

1. Succinyl-CoA:acetyl-CoA C-acyltransferase, EC 2.3.1.16, 2.3.1.9
   CoA + 3-Oxoadipyl-CoA => Acetyl-CoA + Succinyl-CoA  (cytosol)
   Genes: CP001107_1_636

2. Acetyl-CoA:acetyl-CoA C-acetyltransferase, EC 2.3.1.16, 2.3.1.9
   2 Acetyl-CoA <=> CoA + Acetoacetyl-CoA  (cytosol)
   Genes: CP001107_1_636

3. acetyl-CoA:propanoyl-CoA 2-C-acetyltransferase, EC 2.3.1.16, 2.3.1.9
   Acetyl-CoA + Propionyl-CoA <=> CoA + 2-Methylacetoacetyl-CoA  (cytosol)
   Genes: CP001107_1_636

4. butanoyl-CoA:acetyl-CoA C-butanoyltransferase, EC 2.3.1.16, 2.3.1.9
   Acetyl-CoA + Butyryl-CoA <=> CoA + 3-Oxohexanoyl-CoA  (cytosol)
   Genes: CP001107_1_636

5. Octanoyl-CoA:acetyl-CoA C-acyltransferase, EC 2.3.1.16, 2.3.1.9
   Acetyl-CoA + Octanoyl-CoA <=> CoA + 3-Oxodecanoyl-CoA  (cytosol)
   Genes: CP001107_1_636

6. myristoyl-CoA:acetylCoA C-myristoyltransferase, EC 2.3.1.16, 2.3.1.9
   Acetyl-CoA + Myristoyl-CoA <=> CoA + 3-Oxopalmitoyl-CoA  (cytosol)
   Genes: CP001107_1_636

7. Decanoyl-CoA:acetyl-CoA C-acyltransferase, EC 2.3.1.16, 2.3.1.9
   Acetyl-CoA + Decanoyl-CoA <=> CoA + 3-Oxododecanoyl-CoA  (cytosol)
   Genes: CP001107_1_636

8. Hexanoyl-CoA:acetyl-CoA C-acyltransferase, EC 2.3.1.16, 2.3.1.9
   Acetyl-CoA + Hexanoyl-CoA <=> CoA + 3-Oxooctanoyl-CoA  (cytosol)
   Genes: CP001107_1_636

9. rxn03796, EC 2.3.1.16, 2.3.1.9
   CoA + Benzoyl acetyl-CoA <=> H+ + Acetyl-CoA + Benzoyl-CoA  (cytosol)
   Genes: CP001107_1_636

10. Acyl-CoA:acetyl-CoA C-acyltransferase, EC 2.3.1.16, 2.3.1.9
   Acetyl-CoA + Acyl-CoA <=> CoA + 3-Oxoacyl-CoA  (cytosol)
   Genes: CP001107_1_636

11. Lauroyl-CoA:acetyl-CoA C-acyltransferase, EC 2.3.1.16, 2.3.1.9
   Acetyl-CoA + Lauroyl-CoA <=> CoA + 3-Oxotetradecanoyl-CoA  (cytosol)
   Genes: CP001107_1_636

12. rxn07681, EC 2.3.1.16, 2.3.1.9
   Acetyl-CoA + OPC6-CoA <=> CoA + 3-Oxo-OPC8-CoA  (cytosol)
   Genes: CP001107_1_636

13. rxn07685, EC 2.3.1.16, 2.3.1.9
   Acetyl-CoA + OPC4-CoA <=> CoA + 3-Oxo-OPC6-CoA  (cytosol)
   Genes: CP001107_1_636

14. rxn07689, EC 2.3.1.16, 2.3.1.9
   Acetyl-CoA + (+)-7-Isojasmonic acid CoA <=> CoA + 3-Oxo-OPC4-CoA  (cytosol)
   Genes: CP001107_1_636

15. rxn07727, EC 2.3.1.16, 2.3.1.9
   Acetyl-CoA + (4Z,7Z,10Z,13Z,16Z,19Z)-Docosahexaenoyl-CoA <=> CoA + (6Z,9Z,12Z,15Z,18Z,21Z)-3-Oxotetracosahexa-6,9,12,15,18,21-enoyl-CoA  (cytosol)
   Genes: CP001107_1_636

16. rxn07743, EC 2.3.1.16, 2.3.1.9
   Acetyl-CoA + (4Z,7Z,10Z,13Z,16Z)-Docosapentaenoyl-CoA <=> CoA + (6Z,9Z,12Z,15Z,18Z)-3-Oxotetracosapenta-6,9,12,15,18-enoyl-CoA  (cytosol)
   Genes: CP001107_1_636

17. 7-methyl-3-oxo-6-octenoyl-CoA:acetyl-CoA C-acyltransferase, EC 2.3.1.16, 2.3.1.9
   CoA + 7-Methyl-3-oxo-6-octenoyl-CoA <=> Acetyl-CoA + 5-Methylhex-4-enoyl-CoA  (cytosol)
   Genes: CP001107_1_636

18. 3-methylcrotonyl-CoA:acetyl-CoA C-acyltransferase, EC 2.3.1.16, 2.3.1.9
   CoA + 5-Methyl-3-oxo-4-hexenoyl-CoA <=> H+ + Acetyl-CoA + Dimethylacryloyl-CoA  (cytosol)
   Genes: CP001107_1_636

19. acetyl-CoA C-acyltransferase, putative / 3-ketoacyl-CoA thiolase, putative, EC 2.3.1.16, 2.3.1.9
   CoA + 3alpha,7alpha-Dihydroxy-5beta-24-oxocholestanoyl-CoA => Propionyl-CoA + Chenodeoxyglycocholoyl-CoA  (cytosol)
   Genes: CP001107_1_636

20. ATP:(R)-glycerate 2-phosphotransferase, EC 2.7.1.165
   ATP + Glycerate => H+ + ADP + 2-Phospho-D-glycerate  (cytosol)
   Genes: CP001107_1_450

21. 3-ketoacyl-CoA thiolase, EC 2.3.1.16, 2.3.1.9
   CoA + 3-Oxostearoyl-CoA => H+ + Acetyl-CoA + Palmitoyl-CoA  (cytosol)
   Genes: CP001107_1_636

Genes: CP001107_1_636, CP001107_1_450

Subsystem: 2-deoxy-D-ribose degradation II